KBase model GCF_000024765.1: Phenylalanine, tyrosine and tryptophan biosynthesis
Organism: Halothiobacillus neapolitanus c2
19 reactions and 17 genes.
The model file names no subsystems; reactions are grouped by the subsystem or pathway that their identifiers have in BiGG, VMH, KEGG or MetaCyc, so a group may be only a fragment of its pathway.

reaction | equation | compartment | EC | gene rule | PMID
ATP:shikimate 3-phosphotransferase | ATP + Shikimate <=> ADP + H+ + 3-phosphoshikimate | cytosol | 2.7.1.71 | HNEAP_RS09660 | -
Phosphoenolpyruvate:3-phosphoshikimate 5-O-(1-carboxyvinyl)-transferase | Phosphoenolpyruvate + 3-phosphoshikimate <=> Phosphate + 5-O--1-Carboxyvinyl-3-phosphoshikimate | cytosol | 2.5.1.19 | HNEAP_RS06685 | -
5-O-(1-Carboxyvinyl)-3-phosphoshikimate phosphate-lyase (chorismate-forming) | 5-O--1-Carboxyvinyl-3-phosphoshikimate => Phosphate + Chorismate | cytosol | 4.2.3.5 | HNEAP_RS09115 | -
Chorismate pyruvate-lyase (amino-accepting) | L-Glutamine + Chorismate => Pyruvate + L-Glutamate + H+ + Anthranilate | cytosol | 4.1.3.27 | HNEAP_RS10495 and HNEAP_RS02630 | -
N-(5-Phospho-D-ribosyl)anthranilate:pyrophosphate phosphoribosyl-transferase | Anthranilate + PRPP => PPi + H+ + N-5-phosphoribosyl-anthranilate | cytosol | 2.4.2.18 | HNEAP_RS10205 | -
N-(5-Phospho-beta-D-ribosyl)anthranilate ketol-isomerase | N-5-phosphoribosyl-anthranilate <=> 1-(2-carboxyphenylamino)-1-deoxyribulose 5-phosphate | cytosol | 5.3.1.24 | HNEAP_RS05840 | -
1-(2-Carboxyphenylamino)-1-deoxy-D-ribulose-5-phosphate carboxy-lyase(cyclizing) | H+ + 1-(2-carboxyphenylamino)-1-deoxyribulose 5-phosphate => H2O + CO2 + Indoleglycerol phosphate | cytosol | 4.1.1.48 | HNEAP_RS10200 | -
(1S,2R)-1-C-(indol-3-yl)glycerol 3-phosphate D-glyceraldehyde-3-phosphate-lyase | Indoleglycerol phosphate <=> Glyceraldehyde3-phosphate + indol | cytosol | 4.1.2.8, 4.2.1.20 | HNEAP_RS05835 and HNEAP_RS05830 | -
L-serine hydro-lyase (adding indole; L-tryptophan-forming) | L-Serine + indol => H2O + L-Tryptophan | cytosol | 4.2.1.122, 4.2.1.20 | HNEAP_RS05835 and HNEAP_RS05830 | -
chorismate pyruvate-lyase (amino-accepting; anthranilate-forming) | NH3 + Chorismate => H2O + Pyruvate + H+ + Anthranilate | cytosol | 4.1.3.27 | HNEAP_RS02630 and HNEAP_RS10495 | -
Chorismate pyruvatemutase | Chorismate => Prephenate | cytosol | 5.4.99.5 | - | -
Prephenate:NAD+ oxidoreductase(decarboxylating) | NAD + Prephenate => NADH + CO2 + p-hydroxyphenylpyruvate | cytosol | 1.3.1.12 | HNEAP_RS06690 | -
Prephenate:NADP+ oxidoreductase(decarboxylating) | NADP + Prephenate => NADPH + CO2 + p-hydroxyphenylpyruvate | cytosol | 1.3.1.13 | HNEAP_RS06690 | -
prephenate hydro-lyase (decarboxylating; phenylpyruvate-forming) | H+ + Prephenate => H2O + CO2 + Phenylpyruvate | cytosol | 4.2.1.51, 4.2.1.91 | HNEAP_RS06700 | -
L-arogenate:2-oxoglutarate aminotransferase | Oxaloacetate + Pretyrosine <=> L-Aspartate + Prephenate | cytosol | 2.6.1.57, 2.6.1.78 | HNEAP_RS06695 | -
Shikimate:NADP+ 3-oxidoreductase | NADP + Shikimate <=> NADPH + H+ + 3-Dehydroshikimate | cytosol | 1.1.1.25, 1.1.1.282 | HNEAP_RS03510 | -
Phosphoenolpyruvate:D-erythrose-4-phosphate C-(1-carboxyvinyl)transferase (phosphate hydrolysing, 2-carboxy-2-oxoethyl-forming) | H2O + Phosphoenolpyruvate + D-Erythrose4-phosphate => Phosphate + DAHP | cytosol | 2.5.1.54, 4.1.2.15 | HNEAP_RS08630 | -
2-Dehydro-3-deoxy-D-arabino-heptonate 7-phosphate phosphate-lyase (cyclyzing) | DAHP => Phosphate + 5-Dehydroquinate | cytosol | 4.2.3.4 | HNEAP_RS11365 | -
3-Dehydroquinate hydro-lyase | 5-Dehydroquinate => H2O + 3-Dehydroshikimate | cytosol | 4.2.1.10 | HNEAP_RS06860 | -